Sulfur metabolism - Pseudomonas sp. NS1(2017)
KEGG pathway psns00920
Organism: Pseudomonas sp. NS1(2017) (Prokaryotes > Bacteria > other Gammaproteobacteria > Pseudomonas)
Derived from the reference map by orthology, which does not show that the pathway is active here.
Only part of this genome's gene assignments is listed here.
Class: Metabolism > Energy metabolism

Assimilatory sulfate reduction, sulfate => H2S (module M00176, complete in this genome):
1) Sulfate <=> Adenylyl sulfate. ATP + Sulfate <=> Diphosphate + Adenylyl sulfate (R00529, EC 2.7.7.4). Catalysed by bifunctional enzyme CysN/CysC: CI807_10610; sulfate adenylyltransferase subunit 2: CI807_10605.
2) Adenylyl sulfate => 3'-Phosphoadenylyl sulfate. ATP + Adenylyl sulfate <=> ADP + 3'-Phosphoadenylyl sulfate (R00509, EC 2.7.1.25). Catalysed by adenylylsulfate kinase: cysC (CI807_09110), cysC (CI807_17005); bifunctional enzyme CysN/CysC: CI807_10610.
3) 3'-Phosphoadenylyl sulfate => Sulfite. Thioredoxin + 3'-Phosphoadenylyl sulfate <=> Thioredoxin disulfide + Sulfite + Adenosine 3',5'-bisphosphate (R02021, EC 1.8.4.8). Catalysed by phosphoadenosine phosphosulfate reductase: CI807_29420.
4) Sulfite <=> Hydrogen sulfide. Hydrogen sulfide + 3 NADP+ + 3 H2O <=> Sulfite + 3 NADPH + 3 H+ (R00858, EC 1.8.1.2). Catalysed by sulfite reductase (NADPH) flavoprotein alpha-component: CI807_10950, CI807_23555; sulfite reductase (NADPH) hemoprotein beta-component: CI807_20065.

Cysteine biosynthesis, serine => cysteine (module M00021, complete in this genome):
1) L-Serine => O-Acetyl-L-serine. L-Serine + Acetyl-CoA <=> O-Acetyl-L-serine + CoA (R00586, EC 2.3.1.30). Catalysed by serine O-acetyltransferase: cysE (CI807_00400), CI807_07740, CI807_29340.
2) O-Acetyl-L-serine + Hydrogen sulfide => L-Cysteine. O-Acetyl-L-serine + Hydrogen sulfide <=> L-Cysteine + Acetate (R00897, EC 2.5.1.47). Catalysed by cysteine synthase: CI807_13560, cysK (CI807_14565), CI807_29335.

Dimethylsulfoniopropionate (DMSP) degradation, demethylation pathway, DMSP => methanethiol (module M00990, partly present):
1) S,S-Dimethyl-beta-propiothetin => 3-(Methylthio)propanoate. Reaction R10333.
2) 3-(Methylthio)propanoate => 3-(Methylthio)propanoyl-CoA. Reaction R10820.
3) 3-(Methylthio)propanoyl-CoA => 3-(Methylthio)acryloyl-CoA. 3-(Methylthio)propanoyl-CoA + Acceptor <=> 3-(Methylthio)acryloyl-CoA + Reduced acceptor (R11130, EC 1.3.99.41). Catalysed by 3-(methylsulfanyl)propanoyl-CoA dehydrogenase: CI807_03660, CI807_03675.
4) 3-(Methylthio)acryloyl-CoA => Methanethiol + Acetaldehyde. 3-(Methylthio)acryloyl-CoA + 2 H2O <=> Acetaldehyde + Methanethiol + CoA + CO2 (R10936, EC 4.2.1.155). Catalysed by (methylthio)acryloyl-CoA hydratase: CI807_18955.

Further reactions:
- Thiosulfate => Tetrathionate. 2 Thiosulfate + 2 Ferricytochrome c <=> Tetrathionate + 2 Ferrocytochrome c (R00029, EC 1.8.2.2). Catalysed by thiosulfate dehydrogenase: CI807_00580.
- 3'-Phosphoadenylyl sulfate => Adenylyl sulfate. 3'-Phosphoadenylyl sulfate + H2O <=> Adenylyl sulfate + Orthophosphate (R00508, EC 3.1.3.7). Catalysed by 3'(2'), 5'-bisphosphate nucleotidase: cysQ (CI807_07920).
- Hydrogen sulfide => Polysulfide. n Hydrogen sulfide + n Quinone <=> Polysulfide + n Hydroquinone (R10152, EC 1.8.5.4). Catalysed by sulfide:quinone oxidoreductase: CI807_26625.
- Thiosulfate => Sulfite. Thiosulfate + Cyanide ion <=> Sulfite + Thiocyanate (R01931, EC 2.8.1.1). Catalysed by thiosulfate/3-mercaptopyruvate sulfurtransferase: CI807_04605, CI807_09235; thiosulfate sulfurtransferase: CI807_03405.
- L-Homoserine => O-Succinyl-L-homoserine. Succinyl-CoA + L-Homoserine <=> CoA + O-Succinyl-L-homoserine (R01777, EC 2.3.1.46). Catalysed by homoserine O-acetyltransferase/O-succinyltransferase: CI807_04510.
- Taurine => Sulfite. Taurine + 2-Oxoglutarate + Oxygen <=> Sulfite + Aminoacetaldehyde + Succinate + CO2 (R05320, EC 1.14.11.17). Catalysed by taurine dioxygenase: CI807_07775.
- Alkanesulfonate => Sulfite. Alkanesulfonate + Reduced FMN + Oxygen <=> Aldehyde + FMN + Sulfite + H2O (R07210, EC 1.14.14.5). Catalysed by FMN reductase: CI807_05000, msuE (CI807_16735); alkanesulfonate monooxygenase: ssuD (CI807_04990), ssuD (CI807_16730), CI807_19490, CI807_20845, CI807_20875, CI807_20900, CI807_20915.
- Dimethyl sulfone => Methanesulfonic acid. Dimethyl sulfone + 2 Reduced FMN + 2 Oxygen <=> Methanesulfonic acid + Formaldehyde + 2 FMN + 2 H2O (R10203, EC 1.14.14.35). Catalysed by dimethylsulfone monooxygenase: sfnG (CI807_20420).
- Methanesulfonic acid => Sulfite. Methanesulfonic acid + Reduced FMN + Oxygen <=> FMN + Sulfite + H2O + Formaldehyde (R10206, EC 1.14.14.34, 1.14.14.5). Catalysed by FMN reductase: CI807_05000, msuE; alkanesulfonate monooxygenase: ssuD, CI807_19490, CI807_20845, CI807_20875, CI807_20900, CI807_20915.

Other genes on the map:
- CI807_07545: sulfate ABC transporter ATP-binding protein [K02045; EC 7.3.2.3]
- cysT (CI807_07535): sulfate/thiosulfate transport system permease protein [K02046]
- tauB (CI807_07785): (GenBank) taurine transporter ATP-binding subunit [K10831; EC 7.6.2.7]
- tauA (CI807_05015): taurine transport system substrate-binding protein [K15551]
- tauA (CI807_07790): taurine transport system substrate-binding protein [K15551]
- CI807_07780: taurine ABC transporter permease [K15552]
- CI807_17360: nitrate ABC transporter substrate-binding protein [K15553]
- CI807_04980: aliphatic sulfonates ABC transporter ATP-binding protein [K15555; EC 7.6.2.14]
- CI807_07080: ABC transporter ATP-binding protein [K15555; EC 7.6.2.14]
- CI807_17350: ABC transporter ATP-binding protein [K15555; EC 7.6.2.14]
- CI807_18850: ABC transporter [K15555; EC 7.6.2.14]
- CI807_20810: sulfonate ABC transporter ATP-binding protein [K15555; EC 7.6.2.14]
- CI807_21000: sulfonate ABC transporter ATP-binding protein [K15555; EC 7.6.2.14]
- CI807_22440: sulfonate ABC transporter ATP-binding protein [K15555; EC 7.6.2.14]
- CI807_07530: ABC transporter permease [K23163]

Modules complete in this genome:
- Cysteine biosynthesis, serine => cysteine (M00021)
- Assimilatory sulfate reduction, sulfate => H2S (M00176)
